Secondary transporters in an organism or community that the file does not name
Subsystem of SRR9205796.asm1 (Gibbons-Lab/2021_microbiome_course_data), a genome-scale metabolic model of an organism or community that the file does not name. It holds 6 reactions and 5 genes.
The model file names no subsystems; reactions are grouped by the subsystem or pathway that their identifiers have in BiGG, VMH, KEGG or MetaCyc, so a group may be only a fragment of its pathway.

1. ABG4t2
   4-aminobenzoate-glutamate [extracellular space] + H+ [extracellular space] → 4-aminobenzoate-glutamate [cytosol] + H+ [cytosol]
   Genes: k141_99_57

2. CAt6
   Calcium [cytosol] + Sodium [extracellular space] ⇌ Calcium [extracellular space] + Sodium [cytosol]
   Genes: k141_17_5

3. GALt2_3
   Beta D-Galactose [extracellular space] + H+ [extracellular space] → Beta D-Galactose [cytosol] + H+ [cytosol]

4. NAt6
   H+ [extracellular space] + Sodium [extracellular space] → H+ [cytosol] + Sodium [cytosol]
   Genes: k141_122_54 or k141_99_122

5. D sorbitol transport in via proton symport (SBTt2)
   H+ [extracellular space] + D-Sorbitol [extracellular space] → H+ [cytosol] + D-Sorbitol [cytosol]

6. Major Facilitator(MFS) TCDB:2.A.1.14.6 (r2136)
   Sodium [extracellular space] + Phosphate [extracellular space] → Sodium [cytosol] + Phosphate [cytosol]
   Genes: k141_21_13

Genes: k141_99_57, k141_17_5, k141_122_54, k141_99_122, k141_21_13